De Novo Triacylglycerol Biosynthesis TG(20:0/22:5(4Z,7Z,10Z,13Z,16Z)/22:2(13Z,16Z)) (PW154602)

Organism: Bos taurus
Category: Metabolic
Propagated by homology from PW020206

Description
A triglyceride (TG, triacylglycerol, TAG, or triacylglyceride) is an ester derived from glycerol and three fatty acids. Triglycerides are the main constituents of body fat in humans and other animals, as well as vegetable fat. They are also present in the blood to enable the bidirectional transference of adipose fat and blood glucose from the liver, and are a major component of human skin oils. (Wikipedia) De novo biosynthesis of triglycerides is also known as the phosphatidic acid pathway, and it is mainly associated with the liver and adipose tissue. All membrane-localized enzymes are coloured dark green in the image. First, dihydroxyacetone phosphate (or glycerone phosphate) from glycolysis is used by the cytosolic enzyme glycerol-3-phosphate dehydrogenase [NAD(+)] to synthesize sn-glycerol 3-phosphate. Second, the mitochondrial outer membrane enzyme glycerol-3-phosphate acyltransferase esterifies an acyl-group to the sn-1 position of sn-glycerol 3-phosphate to form 1-acyl-sn-glycerol 3-phosphate (lysophosphatidic acid or LPA). The next three steps are localized to the endoplasmic reticulum membrane. The enzyme 1-acyl-sn-glycerol-3-phosphate acyltransferase converts LPA into phosphatidic acid (1,2-diacyl-sn-glycerol 3-phosphate) by esterifying an acyl-group to the sn-2 position of the glycerol backbone. Next, magnesium-dependent phosphatidate phosphatase catalyzes the conversion of phosphatidic acid into diacylglycerol. Last, the enzyme diacylglycerol O-acyltransferase synthesizes triacylglycerol from diacylglycerol and a fatty acyl-CoA.

Reactions among these elements
1. Dihydroxyacetone phosphate + NADH => Glycerol 3-phosphate + NAD; catalyst: Glycerol-3-phosphate dehydrogenase [NAD(+)], cytoplasmic (GPD1)
2. Eicosanoyl-CoA + Glycerol 3-phosphate => Coenzyme A + LysoPA(20:0/0:0); catalyst: Glycerol-3-phosphate acyltransferase (GNPAT)
3. LysoPA(20:0/0:0) + Osbondoyl-CoA => Coenzyme A + PA(20:0/22:5(4Z,7Z,10Z,13Z,16Z)); catalyst: 1-Acyl-sn-glycerol-3-phosphate acyltransferase (AGPAT1)
4. PA(20:0/22:5(4Z,7Z,10Z,13Z,16Z)) + Water => DG(20:0/22:5(4Z,7Z,10Z,13Z,16Z)/0:0) + Phosphate; catalyst: Phosphatidate phosphatase
5. DG(20:0/22:5(4Z,7Z,10Z,13Z,16Z)/0:0) + Docosadienoyl-CoA => TG(20:0/22:5(4Z,7Z,10Z,13Z,16Z)/22:2(13Z,16Z)) + Coenzyme A; catalyst: Diacylglycerol O-acyltransferase

Proteins
Glycerol-3-phosphate dehydrogenase [NAD(+)], cytoplasmic (GPD1, Q5EA88)

Metabolites
Coenzyme A; DG(20:0/22:5(4Z,7Z,10Z,13Z,16Z)/0:0); Dihydroxyacetone phosphate; Docosadienoyl-CoA; Eicosanoyl-CoA; Glycerol 3-phosphate; Hydrogen Ion; LysoPA(20:0/0:0); NAD; NADH; Osbondoyl-CoA; PA(20:0/22:5(4Z,7Z,10Z,13Z,16Z)); Phosphate; TG(20:0/22:5(4Z,7Z,10Z,13Z,16Z)/22:2(13Z,16Z)); Water